One subsystem of MEint2297_SEED_model (joshamilton/Hamilton_acI_2017), a genome-scale metabolic model of an organism or community that the file does not name: 5 reactions and 5 genes.
The model file names no subsystems; reactions are grouped by the subsystem or pathway that their identifiers have in BiGG, VMH, KEGG or MetaCyc, so a group may be only a fragment of its pathway.

1. LL-2,6-Diaminoheptanedioate 2-epimerase, EC 5.1.1.7
   LL-2,6-Diaminopimelate ⇌ meso-2,6-Diaminopimelate  (cytosol_0)
   Genes: MEint2297_CDS_1615

2. UDP-N-acetylmuramoyl-L-alanyl-D-glutamate:meso-2,6-, EC 6.3.2.13
   ATP + UDP-N-acetylmuramoyl-L-alanyl-D-glutamate + meso-2,6-Diaminopimelate → H+ + Phosphate + UDP-N-acetylmuramoyl-L-alanyl-D-gamma-glutamyl-meso-2-6-diaminopimelate + ADP  (cytosol_0)
   Genes: MEint2297_CDS_2655 or MEint2297_CDS_1821

3. meso-2,6-Diaminoheptanedioate carboxy-lyase, EC 4.1.1.20
   H+ + meso-2,6-Diaminopimelate → CO2 + L-Lysine  (cytosol_0)
   Genes: MEint2297_CDS_2701

4. Succinyl-CoA:2,3,4,5-tetrahydropyridine-2,6-dicarboxylate, EC 2.3.1.117
   CoA + N-Succinyl-L-2-amino-6-oxopimelate → Succinyl-CoA + H2O + tetrahydrodipicolinate  (cytosol_0)
   Genes: MEint2297_CDS_2296

5. rxn03012, EC 3.5.99.-
   L-2-Amino-6-oxopimelate → H+ + H2O + tetrahydrodipicolinate  (cytosol_0)
   Genes: unknown gene

Subsystem: Lysine biosynthesis